iAF692-acetate (desmondlun/MOST): Nucleotide Metabolism
Organism: an organism or community that the file does not name
7 reactions.
The model file names no subsystems; reactions are grouped by the subsystem or pathway that their identifiers have in BiGG, VMH, KEGG or MetaCyc, so a group may be only a fragment of its pathway.

reaction | equation | compartment | EC | gene rule | PMID
DHORD7: dihydroorotic acid dehydrogenase f420 | S -Dihydroorotate + coenzyme ferredoxin 420-2 oxidized ⇌ coenzyme ferredoxin 420-2 reduced + Orotate | cytosol | - | - | -
ADK2: adenylate kinase Inorganic triphosphate | AMP + Inorganic triphosphate ⇌ ADP + Diphosphate | cytosol | 2.7.4.3 | - | -
NTP2: nucleoside-triphosphatase dATP | dATP + H2O → dADP + H+ + Phosphate | cytosol | - | - | -
NTP6: nucleoside-triphosphatase dCTP | dCTP + H2O → dCDP + H+ + Phosphate | cytosol | 3.6.1.15 | - | -
NTP8: nucleoside-triphosphatase dUTP | dUTP + H2O → dUDP + H+ + Phosphate | cytosol | 3.6.1.15, 3.6.1.39 | - | -
NTP9: nucleoside-triphosphatase dTTP | dTTP + H2O → dTDP + H+ + Phosphate | cytosol | 3.6.1.39, 3.6.1.5 | - | -
CTPS1: CTP synthase NH3 | ATP + Ammonium + UTP → ADP + CTP + 2 H+ + Phosphate | cytosol | 6.3.4.2 | - | -